Pathway: Sulfur cycle - Helicobacter pylori Puno120
KEGG pathway hep01320
Organism: Helicobacter pylori Puno120 (Prokaryotes > Bacteria > Campylobacterota > Helicobacter)
Genes are placed on KEGG's reference pathway by orthology. The organism may not use every step.
Class: Pathway map

Sulfur is one of the six most common chemical elements CHNOPS that constitute living organisms. This map shows a biogeochemical cycle of sulfur compounds and how different microorganisms are responsible for chemical transformations under different environments including atmospheric, hydrospheric and lithospheric environments. Details of chemical reactions and responsible enzymes are shown in map00920 for Sulfur metabolism. Here chemical transformations are represented by KEGG modules, including sulfur reduction from elemental sulfur to hydrogen sulfide by sulfur-reducing bacteria and archaea, sulfide oxidation from hydrogen sulfide to elemental sulfur by sulfur-oxidizing phototrophs, sulfur oxidataion from thiosulfate to sulfate by sulfur-oxidizing chemotrophs, dissimilatory sulfate reduction by sulfate-reducing bacteria and archaea, and assimilatory sulfate reduction by both prokaryotes and eukaryotes excluding animals.

Reactions:
* Hydrogen sulfide => L-Cysteine. O-Acetyl-L-serine + Hydrogen sulfide <=> L-Cysteine + Acetate (R00897, EC 2.5.1.47). Catalysed by cysteine synthase: HPPN120_00555.

Modules complete in this genome:
* Cysteine biosynthesis, serine => cysteine (M00021)
